Path2Models BMID000000141834: One carbon pool by folate
Organism: Corynebacterium diphtheriae (strain INCA 402)
25 reactions and 23 genes.
The model assigns no subsystems; reactions are grouped by the KEGG pathway of their KEGG reaction, so a group may be only a fragment of its pathway. Arrows are two-way because the pipeline did not curate directions.

1. 5,10-methylenetetrahydrofolate,NADPH:dUMP C-methyltransferase (MNXR16754_i), EC 2.1.1.148
   H(+) + (6R)-5,10-methylenetetrahydrofolate + dUMP + NADPH <-> dTMP + NADP(+) + (6S)-5,6,7,8-tetrahydrofolate  (intracellular)
   Genes: CDB402_1375 or MetaCyc_GI1X_1406_MONOMER
   KEGG R06613

2. 5,10-Methylenetetrahydrofolate:dUMP C-methyltransferase (MNXR5095_i), EC 2.1.1.45
   (6R)-5,10-methylenetetrahydrofolate + dUMP <-> dTMP + dihydrofolate(2-)  (intracellular)
   Genes: CDB402_0712 or MetaCyc_GI1X_731_MONOMER
   KEGG R02101

3. 5,6,7,8-tetrahydrofolate:NAD+ oxidoreductase (MNXR14705_i), EC 1.5.1.3
   H(+) + NADH(2-) + dihydrofolate(2-) <-> (6S)-5,6,7,8-tetrahydrofolate + NAD(+)  (intracellular)
   Genes: CDB402_0711
   KEGG R00936

4. dihydrofolate:NAD+ oxidoreductase (MNXR14999_i), EC 1.5.1.3
   H(+) + NADH(2-) + folate <-> dihydrofolate(2-) + NAD(+)  (intracellular)
   Genes: CDB402_0711
   KEGG R02235

5. 5,6,7,8-tetrahydrofolate:NADP+ oxidoreductase (MNXR1561_i), EC 1.5.1.3
   H(+) + dihydrofolate(2-) + NADPH <-> NADP(+) + (6S)-5,6,7,8-tetrahydrofolate  (intracellular)
   Genes: CDB402_0711 or MetaCyc_GI1X_730_MONOMER
   KEGG R00939

6. dihydrofolate:NADP+ oxidoreductase (MNXR2269_i), EC 1.5.1.3
   H(+) + NADPH + folate <-> dihydrofolate(2-) + NADP(+)  (intracellular)
   Genes: CDB402_0711
   KEGG R02236

7. 5,10-methylenetetrahydrofolate:NADP+ oxidoreductase (MNXR3642_i), EC 1.5.1.5
   (6R)-5,10-methylenetetrahydrofolate + NADP(+) <-> (6R)-5,10-methenyltetrahydrofolate + NADPH  (intracellular)
   Genes: CDB402_0530 or MetaCyc_GI1X_547_MONOMER
   KEGG R01220

8. R04326 (MNXR15637_i), EC 2.1.2.2
   H2O + N(1)-(5-phospho-D-ribosyl)glycinamide(1-) + (6R)-5,10-methenyltetrahydrofolate <-> 2 H(+) + N(2)-formyl-N(1)-(5-phospho-D-ribosyl)glycinamide(2-) + (6S)-5,6,7,8-tetrahydrofolate  (intracellular)
   Genes: CDB402_0725 or CDB402_1912
   KEGG R04326

9. 10-Formyltetrahydrofolate:5'-phosphoribosylglycinamide formyltransferase (MNXR2551_i), EC 2.1.2.2
   H(+) + N(2)-formyl-N(1)-(5-phospho-D-ribosyl)glycinamide(2-) + (6S)-5,6,7,8-tetrahydrofolate <-> 10-formyltetrahydrofolate(2-) + N(1)-(5-phospho-D-ribosyl)glycinamide(1-)  (intracellular)
   Genes: CDB402_0725 or CDB402_1912 or CDB402_0726 or CDB402_1162 or MetaCyc_GI1X_1959_MONOMER or MetaCyc_GI1X_744_MONOMER
   KEGG R04325

10. 10-Formyltetrahydrofolate:5'-phosphoribosyl-5-amino-4-imidazolecarboxamide formyltransferase (MNXR588_i), EC 2.1.2.3
   10-formyltetrahydrofolate(2-) + 5-amino-1-(5-phospho-D-ribosyl)imidazole-4-carboxamide(2-) <-> 5-formamido-1-(5-phospho-D-ribosyl)imidazole-4-carboxamide(2-) + (6S)-5,6,7,8-tetrahydrofolate  (intracellular)
   Genes: CDB402_0726 or CDB402_0725 or CDB402_1162 or CDB402_1912 or MetaCyc_GI1X_745_MONOMER
   KEGG R04560

11. 5,10-Methylenetetrahydrofolate:glycine hydroxymethyltransferase (MNXR2619_i), EC 2.1.2.1
   (6R)-5,10-methylenetetrahydrofolate + H2O + glycine <-> L-serine + (6S)-5,6,7,8-tetrahydrofolate  (intracellular)
   Genes: CDB402_0811 or MetaCyc_GI1X_832_MONOMER
   KEGG R00945

12. 5-Methyltetrahydrofolate:L-homocysteine S-methyltransferase (MNXR3495_i), EC 2.1.1.13, 2.1.1.14
   L-methionine zwitterion + (6S)-5,6,7,8-tetrahydrofolate <-> homocysteine zwitterion + 5-methyltetrahydrofolate(2-)  (intracellular)
   Genes: CDB402_1168 or CDB402_2029 or MetaCyc_GI1X_1196_MONOMER
   KEGG R00946

13. Trimethylsulfonium:tetrahydrofolate N-methyltransferase (MNXR15078_i), EC 2.1.1.19
   H(+) + 5-methyltetrahydrofolate(2-) + dimethyl sulfide <-> trimethylsulfonium + (6S)-5,6,7,8-tetrahydrofolate  (intracellular)
   KEGG R02573

14. 10-Formyltetrahydrofolate:L-methionyl-tRNA N-formyltransferase (MNXR55425_i), EC 2.1.2.9
   (6S)-5,6,7,8-tetrahydrofolate + N-formylmethionyl-tRNA(fMet) <-> 10-formyltetrahydrofolate(2-) + Met-tRNA(Met)  (intracellular)
   Genes: CDB402_1226
   KEGG R03940

15. 5,10-Methenyltetrahydrofolate 5-hydrolase (decyclizing) (MNXR3641_i), EC 3.5.4.9, 6.3.4.3
   H2O + (6R)-5,10-methenyltetrahydrofolate <-> H(+) + 10-formyltetrahydrofolate(2-)  (intracellular)
   Genes: CDB402_0530 or MetaCyc_GI1X_547_MONOMER
   KEGG R01655

16. Formate:tetrahydrofolate ligase (ADP-forming) (MNXR2319_i), EC 3.5.4.9, 6.3.4.3
   ATP + formate + (6S)-5,6,7,8-tetrahydrofolate <-> 10-formyltetrahydrofolate(2-) + ADP + phosphate  (intracellular)
   Genes: CDB402_1162 or CDB402_0725 or CDB402_0726 or CDB402_1912 or MetaCyc_GI1X_1190_MONOMER
   KEGG R00943

17. 10-Formyltetrahydrofolate amidohydrolase (MNXR2317_i), EC 3.5.1.10
   H2O + 10-formyltetrahydrofolate(2-) <-> H(+) + formate + (6S)-5,6,7,8-tetrahydrofolate  (intracellular)
   KEGG R00944

18. 5,6,7,8-tetrahydrofolate:NAD+ oxidoreductase (MNXR14706_i), EC 1.5.1.3
   2 H(+) + 2 NADH(2-) + folate <-> (6S)-5,6,7,8-tetrahydrofolate + 2 NAD(+)  (intracellular)
   Genes: CDB402_0711
   KEGG R00937

19. 5,10-methylenetetrahydrofolate:NAD+ oxidoreductase (MNXR3643_i), EC 1.5.1.15, 1.5.1.5
   (6R)-5,10-methylenetetrahydrofolate + NAD(+) <-> NADH(2-) + (6R)-5,10-methenyltetrahydrofolate  (intracellular)
   Genes: CDB402_0530 or MetaCyc_GI1X_547_MONOMER
   KEGG R01218

20. 5-Formyltetrahydrofolate cyclo-ligase (ADP-forming) (MNXR55443_i), EC 6.3.3.2
   H(+) + ATP + 5-Formyltetrahydrofolate <-> H(+) + (6R)-5,10-methenyltetrahydrofolate + ADP + phosphate  (intracellular)
   Genes: CDB402_0746
   KEGG R02301

21. 5-methyltetrahydrofolate:NAD+ oxidoreductase (MNXR3644_i), EC 1.5.1.20
   H(+) + NADH(2-) + (6R)-5,10-methylenetetrahydrofolate <-> 5-methyltetrahydrofolate(2-) + NAD(+)  (intracellular)
   Genes: MetaCyc_GI1X_1196_MONOMER
   KEGG R07168

22. 5-methyltetrahydrofolate:ferredoxin oxidoreductase (MNXR8683_i), EC 1.5.7.1
   2 H(+) + 2 reduced ferredoxin + (6R)-5,10-methylenetetrahydrofolate <-> 2 oxidized ferredoxin + 5-methyltetrahydrofolate(2-)  (intracellular)
   KEGG R01217

23. 5,6,7,8-tetrahydrofolate:NADP+ oxidoreductase (MNXR14707_i), EC 1.5.1.3
   2 H(+) + 2 NADPH + folate <-> 2 NADP(+) + (6S)-5,6,7,8-tetrahydrofolate  (intracellular)
   Genes: CDB402_0711
   KEGG R00940

24. 5,10-Methylenetetrahydrofolate:D-alanine 2-hydroxymethyltransferase (MNXR14750_i), EC 2.1.2.7
   D-alanine zwitterion + (6R)-5,10-methylenetetrahydrofolate + H2O <-> 2-methylserine zwitterion + (6S)-5,6,7,8-tetrahydrofolate  (intracellular)
   Genes: CDB402_0811
   KEGG R01225

25. S-aminomethyldihydrolipoylprotein:(6S)-tetrahydrofolate aminomethyltransferase (ammonia-forming) (MNXR55550_i), EC 2.1.2.10
   NH4(+) + dihydrolipoylprotein + (6R)-5,10-methylenetetrahydrofolate <-> (6S)-5,6,7,8-tetrahydrofolate + S(8)-aminomethyldihydrolipoylprotein  (intracellular)
   Genes: CDB402_0811
   KEGG R04125

Genes: CDB402_0725, CDB402_1912, CDB402_0726, CDB402_1162, MetaCyc_GI1X_1959_MONOMER, MetaCyc_GI1X_744_MONOMER, MetaCyc_GI1X_745_MONOMER, CDB402_1375, MetaCyc_GI1X_1406_MONOMER, CDB402_0712, MetaCyc_GI1X_731_MONOMER, CDB402_0811, MetaCyc_GI1X_832_MONOMER, CDB402_1168, CDB402_2029, MetaCyc_GI1X_1196_MONOMER, CDB402_0711, MetaCyc_GI1X_730_MONOMER, CDB402_0530, MetaCyc_GI1X_547_MONOMER, CDB402_0746, CDB402_1226, MetaCyc_GI1X_1190_MONOMER